Lactobacillus_reuteri_MM2_3_ (opencobra/cobratoolbox): Squalene and cholesterol synthesis
Organism: Limosilactobacillus reuteri MM2-3
5 reactions and 5 genes.

- H+ + CoA + Hydroxymethylglutaryl-CoA <=> H2O + Acetyl-CoA + Acetoacetyl-CoA in the cytosol. Hydroxymethylglutaryl CoA synthase (EC 2.3.3.10), encoded by 585517.3.peg.1316.
- ATP + (R)-mevalonate => H+ + ADP + (R)-5-phosphonatomevalonate(3-) in the cytosol. mevalonate kinase (atp) cytosol, encoded by 585517.3.peg.829.
- ATP + (R)-5-phosphonatomevalonate(3-) => ADP + (R)-5-Diphosphomevalonate in the cytosol. phosphomevalonate kinase, cytosol, encoded by 585517.3.peg.827.
- ATP + (R)-5-Diphosphomevalonate => CO2 + phosphate + ADP + Isopentenyl diphosphate in the cytosol. diphosphomevalonate decarboxylase, cytosol, encoded by 585517.3.peg.828.
- Isopentenyl diphosphate <=> Dimethylallyl diphosphate in the cytosol. isopentenyl-diphosphate D-isomerase (EC 5.3.3.2), encoded by 585517.3.peg.826.